Purine metabolism in an organism or community that the file does not name
Subsystem of M_tuberculosis_iNJ661m (ankueken/network_reduction_by_balanced_complexes), a genome-scale metabolic model of an organism or community that the file does not name. It holds 4 reactions.
The model file names no subsystems; reactions are grouped by the subsystem or pathway that their identifiers have in BiGG, VMH, KEGG or MetaCyc, so a group may be only a fragment of its pathway.

reaction | equation | compartment | EC | gene rule | PMID
AICART2_f: AICART2 | 5-Amino-1-(5-Phospho-D-ribosyl)imidazole-4-carboxamide + ATP C10H12N5O13P3 + Formate => ADP C10H12N5O10P2 + 5-Formamido-1-(5-phospho-D-ribosyl)imidazole-4-carboxamide + Phosphate | cytosol | 6.3.4.23 | - | -
AICART2_b: AICART2 | ADP C10H12N5O10P2 + 5-Formamido-1-(5-phospho-D-ribosyl)imidazole-4-carboxamide + Phosphate => 5-Amino-1-(5-Phospho-D-ribosyl)imidazole-4-carboxamide + ATP C10H12N5O13P3 + Formate | cytosol | 6.3.4.23 | - | -
NDPK9_f: Nucleoside diphosphate kinase  ATPIDP | ATP C10H12N5O13P3 + IDP C10H11N4O11P2 => ADP C10H12N5O10P2 + ITP C10H11N4O14P3 | cytosol | 2.7.4.6 | - | -
NDPK9_b: Nucleoside diphosphate kinase  ATPIDP | ADP C10H12N5O10P2 + ITP C10H11N4O14P3 => ATP C10H12N5O13P3 + IDP C10H11N4O11P2 | cytosol | 2.7.4.6 | - | -